A KEGG organism pathway
Organism: Helicobacter felis (Prokaryotes > Bacteria > Campylobacterota > Helicobacter) (part 2 of 2)
Projected from a reference pathway through KEGG orthologs, so not all of it need apply to this organism.

Further reactions:
  L-Aspartate <=> Oxaloacetate. L-Aspartate + 2-Oxoglutarate <=> Oxaloacetate + L-Glutamate (R00355, EC 2.6.1.1). Catalysed by aspartate aminotransferase: aspB.
  Pyruvate <=> Phosphoenolpyruvate. ATP + Pyruvate + H2O <=> AMP + Phosphoenolpyruvate + Orthophosphate (R00199, EC 2.7.9.2). Catalysed by pyruvate, water dikinase: ppsA (HFELIS_09180).
  Pyruvate <=> Acetyl-CoA. 2 Reduced ferredoxin + Acetyl-CoA + CO2 + 2 H+ <=> 2 Oxidized ferredoxin + Pyruvate + CoA (R01196, EC 1.2.7.1, 1.2.7.11). Catalysed by pyruvate ferredoxin oxidoreductase alpha subunit: HFELIS_07810; pyruvate ferredoxin oxidoreductase beta subunit: HFELIS_07820; pyruvate ferredoxin oxidoreductase delta subunit: HFELIS_07800; 2-oxoglutarate/2-oxoacid ferredoxin oxidoreductase subunit alpha: oorA (HFELIS_09240); 2-oxoglutarate/2-oxoacid ferredoxin oxidoreductase subunit beta: oorB (HFELIS_09230).
  4-Coumarate <=> 4-Hydroxystyrene. 4-Coumarate <=> 4-Hydroxystyrene + CO2 (R02952, EC 4.1.1.102). Catalysed by flavin prenyltransferase: HFELIS_02200.
  L-Tyrosine <=> 3-(4-Hydroxyphenyl)pyruvate. L-Tyrosine + 2-Oxoglutarate <=> 3-(4-Hydroxyphenyl)pyruvate + L-Glutamate (R00734, EC 2.6.1.1). Catalysed by aspartate aminotransferase: aspB.
  Dimethylallyl diphosphate <=> tRNA containing 6-isopentenyladenosine. Dimethylallyl diphosphate + tRNA adenine <=> Diphosphate + tRNA containing 6-isopentenyladenosine (R01122, EC 2.5.1.75). Catalysed by tRNA dimethylallyltransferase: miaA (HFELIS_06150).
  Dimethylallyl diphosphate <=> 1-Hydroxy-2-methyl-2-butenyl 4-diphosphate. Dimethylallyl diphosphate + 2 Oxidized ferredoxin + H2O <=> 1-Hydroxy-2-methyl-2-butenyl 4-diphosphate + 2 Reduced ferredoxin + 2 H+ (R08210, EC 1.17.7.4). Catalysed by 4-hydroxy-3-methylbut-2-en-1-yl diphosphate reductase: lytB.
  Chorismate <=> 3-[(1-Carboxyvinyl)oxy]benzoate. Chorismate <=> 3-[(1-Carboxyvinyl)oxy]benzoate + H2O (R10666, EC 4.2.1.151). Catalysed by chorismate dehydratase: HFELIS_02950.
  3-[(1-Carboxyvinyl)oxy]benzoate <=> 6-Amino-6-deoxyfutalosine. S-Adenosyl-L-methionine + 3-[(1-Carboxyvinyl)oxy]benzoate + H2O <=> 6-Amino-6-deoxyfutalosine + L-Methionine + HCO3- (R10667, EC 2.5.1.120). Catalysed by aminodeoxyfutalosine synthase: HFELIS_02460.
  6-Amino-6-deoxyfutalosine <=> Dehypoxanthine futalosine. 6-Amino-6-deoxyfutalosine + H2O <=> Dehypoxanthine futalosine + Adenine (R10668, EC 3.2.2.30). Catalysed by adenosylhomocysteine/aminodeoxyfutalosine nucleosidase: pfs (HFELIS_05270).
  Dehypoxanthine futalosine <=> Cyclic dehypoxanthine futalosine. Dehypoxanthine futalosine + S-Adenosyl-L-methionine <=> Cyclic dehypoxanthine futalosine + 5'-Deoxyadenosine + L-Methionine (R08588, EC 1.21.98.1). Catalysed by cyclic dehypoxanthinyl futalosine synthase: HFELIS_05790.
  Cyclic dehypoxanthine futalosine <=> 1,4-Dihydroxy-6-naphthoate. Cyclic dehypoxanthine futalosine <=> 1,4-Dihydroxy-6-naphthoate + Glycerone (R08589, EC 4.1.99.29). Catalysed by 5,8-dihydroxy-2-naphthoate synthase: HFELIS_02400.
  6-Amino-6-deoxyfutalosine <=> Futalosine. 6-Amino-6-deoxyfutalosine + H2O <=> Futalosine + Ammonia (R10695, EC 3.5.4.40). Catalysed by aminodeoxyfutalosine deaminase: HFELIS_02560.
  2-Oxoglutarate <=> Succinyl-CoA. 2 Reduced ferredoxin + Succinyl-CoA + CO2 + 2 H+ <=> 2 Oxidized ferredoxin + 2-Oxoglutarate + CoA (R01197, EC 1.2.7.11, 1.2.7.3). Catalysed by 2-oxoglutarate/2-oxoacid ferredoxin oxidoreductase subunit alpha: oorA; 2-oxoglutarate/2-oxoacid ferredoxin oxidoreductase subunit beta: oorB; 2-oxoglutarate ferredoxin oxidoreductase subunit delta: oorD (HFELIS_09250); 2-oxoglutarate ferredoxin oxidoreductase subunit gamma: oorC (HFELIS_09220).
  Uroporphyrinogen I <=> Coproporphyrinogen I. Uroporphyrinogen I <=> Coproporphyrinogen I + 4 CO2 (R04972, EC 4.1.1.37). Catalysed by uroporphyrinogen decarboxylase: hemE.
  Heme <=> Biliverdin-IX-delta. Heme + 3 Reduced acceptor + 3 Oxygen <=> Biliverdin-IX-delta + CO + Fe2+ + 3 Acceptor + 3 H2O (R11816, EC 1.14.99.58). Catalysed by heme oxygenase (biliverdin-IX-beta and delta-forming): Heme_oxygenase (HFELIS_15190).
  3-Phospho-D-glycerate <=> 3-Phospho-D-glyceroyl phosphate. ATP + 3-Phospho-D-glycerate <=> ADP + 3-Phospho-D-glyceroyl phosphate (R01512, EC 2.7.2.3). Catalysed by phosphoglycerate kinase: pgk (HFELIS_08120).
  3-Phospho-D-glycerate <=> 3-Phosphonooxypyruvate. 3-Phospho-D-glycerate + NAD+ <=> 3-Phosphonooxypyruvate + NADH + H+ (R01513, EC 1.1.1.95). Catalysed by D-3-phosphoglycerate dehydrogenase / 2-oxoglutarate reductase: HFELIS_14530.
  L-Serine <=> Pyruvate. L-Serine <=> Pyruvate + Ammonia (R00220, EC 4.3.1.17). Catalysed by L-serine dehydratase: sdaA (HFELIS_04150).
  L-Serine <=> O-Phospho-L-serine. O-Phospho-L-serine + H2O <=> L-Serine + Orthophosphate (R00582, EC 3.1.3.3). Catalysed by phosphoserine phosphatase: serB (HFELIS_07660).
  L-Cystathionine <=> L-Homocysteine. L-Cystathionine + H2O <=> L-Homocysteine + Ammonia + Pyruvate (R01286, EC 4.4.1.13). Catalysed by cysteine-S-conjugate beta-lyase: HFELIS_07120.
  2-Oxo-5-methylthiopentanoic acid <=> Homomethionine. 2-Oxo-5-methylthiopentanoic acid + L-Amino acid <=> Homomethionine + 2-Oxo acid (R08622, EC 2.6.1.-). Catalysed by branched-chain amino acid aminotransferase: ilvE.
  2-Phospho-D-glycerate <=> Phosphoenolpyruvate. 2-Phospho-D-glycerate <=> Phosphoenolpyruvate + H2O (R00658, EC 4.2.1.11). Catalysed by enolase 1/2/3: eno (HFELIS_09740).
  2-Phospho-D-glycerate <=> 3-Phospho-D-glycerate (R01518, EC 5.4.2.12). Catalysed by 2,3-bisphosphoglycerate-independent phosphoglycerate mutase: pgm (HFELIS_09690).
  Ammonia <=> L-Glutamine. L-Glutamine + H2O <=> L-Glutamate + Ammonia (R00256, EC 6.3.5.5). Catalysed by carbamoyl-phosphate synthase large subunit: carB; carbamoyl-phosphate synthase small subunit: carA.
  L-Proline <=> (S)-1-Pyrroline-5-carboxylate. L-Proline + NAD+ <=> (S)-1-Pyrroline-5-carboxylate + NADH + H+ (R01248, EC 1.5.1.2). Catalysed by pyrroline-5-carboxylate reductase: HFELIS_11140.
  L-Proline <=> (S)-1-Pyrroline-5-carboxylate. L-Proline + NADP+ <=> (S)-1-Pyrroline-5-carboxylate + NADPH + H+ (R01251, EC 1.5.1.2). Catalysed by pyrroline-5-carboxylate reductase: HFELIS_11140.
  L-Proline <=> (S)-1-Pyrroline-5-carboxylate. L-Proline + Quinone <=> (S)-1-Pyrroline-5-carboxylate + Hydroquinone (R01253, EC 1.5.5.2). Catalysed by RHH-type transcriptional regulator, proline utilization regulon repressor / proline dehydrogenase / delta 1-pyrroline-5-carboxylate dehydrogenase: putA (HFELIS_12510).
  ATP + Glycerol <=> ADP + sn-Glycerol 3-phosphate (R00847, EC 2.7.1.30). Catalysed by glycerol kinase: glpK (HFELIS_12470).
  CDP-diacylglycerol <=> Phosphatidylserine. CDP-diacylglycerol + L-Serine <=> CMP + Phosphatidylserine (R01800, EC 2.7.8.8). Catalysed by CDP-diacylglycerol---serine O-phosphatidyltransferase: pssA (HFELIS_12580).
  Phosphatidylserine <=> Phosphatidylethanolamine. Phosphatidylserine <=> Phosphatidylethanolamine + CO2 (R02055, EC 4.1.1.65). Catalysed by phosphatidylserine decarboxylase: psd (HFELIS_13440).
  Phosphatidate <=> CDP-diacylglycerol. CTP + Phosphatidate <=> Diphosphate + CDP-diacylglycerol (R01799, EC 2.7.7.41). Catalysed by phosphatidate cytidylyltransferase: cdsA (HFELIS_09870).
  Phosphatidate <=> 1-Acyl-sn-glycerol 3-phosphate. Phosphatidate + CoA <=> 1-Acyl-sn-glycerol 3-phosphate + Acyl-CoA (R02241, EC 2.3.1.51). Catalysed by 1-acyl-sn-glycerol-3-phosphate acyltransferase: plsC (HFELIS_13500).
  1,2-Diacyl-sn-glycerol <=> Phosphatidate. ATP + 1,2-Diacyl-sn-glycerol <=> ADP + Phosphatidate (R02240, EC 2.7.1.107). Catalysed by diacylglycerol kinase (ATP): HFELIS_01370.
  Phosphatidylcholine <=> (9Z,12Z,15Z)-Octadecatrienoic acid. Phosphatidylcholine + H2O <=> 1-Acyl-sn-glycero-3-phosphocholine + (9Z,12Z,15Z)-Octadecatrienoic acid (R07859, EC 3.1.1.4). Catalysed by phospholipase A1/A2: HFELIS_02840.
  Phosphatidylcholine <=> (9Z,12Z,15Z)-Octadecatrienoic acid. Phosphatidylcholine + H2O <=> 2-Acyl-sn-glycero-3-phosphocholine + (9Z,12Z,15Z)-Octadecatrienoic acid (R07860, EC 3.1.1.32). Catalysed by phospholipase A1/A2: HFELIS_02840.
  ADP <=> ATP. ATP + NDP <=> ADP + Nucleoside triphosphate (R00331, EC 2.7.4.6). Catalysed by nucleoside-diphosphate kinase: ndk (HFELIS_03280).
  S-Adenosylmethioninamine + Putrescine <=> Spermidine. S-Adenosylmethioninamine + Putrescine <=> 5'-Methylthioadenosine + Spermidine (R01920, EC 2.5.1.16). Catalysed by spermidine synthase: HFELIS_06870.
  sn-Glycerol 3-phosphate <=> Glycerone phosphate. sn-Glycerol 3-phosphate + NAD+ <=> Glycerone phosphate + NADH + H+ (R00842, EC 1.1.1.94). Catalysed by glycerol-3-phosphate dehydrogenase (NAD(P)+): gpsA (HFELIS_09620).
  sn-Glycerol 3-phosphate <=> Glycerone phosphate. sn-Glycerol 3-phosphate + NADP+ <=> Glycerone phosphate + NADPH + H+ (R00844, EC 1.1.1.94). Catalysed by glycerol-3-phosphate dehydrogenase (NAD(P)+): gpsA.
  sn-Glycerol 3-phosphate <=> Glycerone phosphate. sn-Glycerol 3-phosphate + FAD <=> Glycerone phosphate + FADH2 (R00848, EC 1.1.5.3). Catalysed by glycerol-3-phosphate dehydrogenase: glpD (HFELIS_12460).
  sn-Glycerol 3-phosphate <=> 1-Acyl-sn-glycerol 3-phosphate. Acyl phosphate + sn-Glycerol 3-phosphate <=> 1-Acyl-sn-glycerol 3-phosphate + Orthophosphate (R12241, EC 2.3.1.275). Catalysed by acyl phosphate:glycerol-3-phosphate acyltransferase: HFELIS_06620.
  D-Ribulose 5-phosphate <=> D-Xylulose 5-phosphate (R01529, EC 5.1.3.1). Catalysed by ribulose-phosphate 3-epimerase: rep (HFELIS_14490).
  2-Polyprenyl-6-methoxy-1,4-benzoquinone <=> 2-Polyprenyl-3-methyl-6-methoxy-1,4-benzoquinone. 2-Polyprenyl-6-methoxy-1,4-benzoquinone + S-Adenosyl-L-methionine <=> 2-Polyprenyl-3-methyl-6-methoxy-1,4-benzoquinone + S-Adenosyl-L-homocysteine (R08774). Catalysed by demethylmenaquinone methyltransferase / 2-methoxy-6-polyprenyl-1,4-benzoquinol methylase: ubiE.
  D-Fructose 1,6-bisphosphate <=> Glycerone phosphate + D-Glyceraldehyde 3-phosphate (R01068, EC 4.1.2.13). Catalysed by fructose-bisphosphate aldolase, class II: fba (HFELIS_11590).
  D-Glyceraldehyde 3-phosphate <=> Glycerone phosphate (R01015, EC 5.3.1.1). Catalysed by triosephosphate isomerase (TIM): tpiA (HFELIS_14060).
  D-Glyceraldehyde 3-phosphate <=> 3-Phospho-D-glyceroyl phosphate. D-Glyceraldehyde 3-phosphate + Orthophosphate + NAD+ <=> 3-Phospho-D-glyceroyl phosphate + NADH + H+ (R01061, EC 1.2.1.12). Catalysed by glyceraldehyde 3-phosphate dehydrogenase (phosphorylating): gapA (HFELIS_08110).
  D-Glyceraldehyde 3-phosphate + D-Fructose 6-phosphate <=> D-Erythrose 4-phosphate + D-Xylulose 5-phosphate. D-Fructose 6-phosphate + D-Glyceraldehyde 3-phosphate <=> D-Erythrose 4-phosphate + D-Xylulose 5-phosphate (R01067, EC 2.2.1.1). Catalysed by transketolase: tkt (HFELIS_11290).
  D-Glyceraldehyde 3-phosphate + Sedoheptulose 7-phosphate <=> D-Xylulose 5-phosphate + D-Ribose 5-phosphate. Sedoheptulose 7-phosphate + D-Glyceraldehyde 3-phosphate <=> D-Ribose 5-phosphate + D-Xylulose 5-phosphate (R01641, EC 2.2.1.1). Catalysed by transketolase: tkt.
  D-Ribose 5-phosphate <=> 5-Phospho-alpha-D-ribose 1-diphosphate. ATP + D-Ribose 5-phosphate <=> AMP + 5-Phospho-alpha-D-ribose 1-diphosphate (R01049, EC 2.7.6.1). Catalysed by ribose-phosphate pyrophosphokinase: prsA (HFELIS_14940).
  D-Ribose 5-phosphate <=> D-Ribulose 5-phosphate (R01056, EC 5.3.1.6). Catalysed by ribose 5-phosphate isomerase B: rpiB (HFELIS_02300).
  D-Glyceraldehyde 3-phosphate + Sedoheptulose 7-phosphate <=> D-Erythrose 4-phosphate + D-Fructose 6-phosphate. Sedoheptulose 7-phosphate + D-Glyceraldehyde 3-phosphate <=> D-Erythrose 4-phosphate + D-Fructose 6-phosphate (R08575, EC 2.2.1.2). Catalysed by transaldolase: tal (HFELIS_11350).
  D-Fructose 6-phosphate <=> D-Fructose 1,6-bisphosphate. D-Fructose 1,6-bisphosphate + H2O <=> D-Fructose 6-phosphate + Orthophosphate (R00762, EC 3.1.3.11). Catalysed by fructose-1,6-bisphosphatase I: fbp (HFELIS_14890).
  Indole <=> L-Tryptophan. L-Serine + Indole <=> L-Tryptophan + H2O (R00674, EC 4.2.1.20). Catalysed by tryptophan synthase alpha chain: trpA; tryptophan synthase beta chain: trpB.
  L-Arginine <=> Urea + L-Ornithine. L-Arginine + H2O <=> L-Ornithine + Urea (R00551, EC 3.5.3.1). Catalysed by arginase: HFELIS_11500.
  Urea <=> Urea-1-carboxylate. ATP + Urea + HCO3- <=> ADP + Orthophosphate + Urea-1-carboxylate (R00774, EC 6.3.4.6). Catalysed by urea/guanidine carboxylase: HFELIS_11560.
  L-Arginine <=> Agmatine. L-Arginine <=> Agmatine + CO2 (R00566, EC 4.1.1.19). Catalysed by arginine decarboxylase: speA (HFELIS_09910).
  Agmatine <=> N-Carbamoylputrescine. Agmatine + H2O <=> N-Carbamoylputrescine + Ammonia (R01416, EC 3.5.3.12). Catalysed by agmatine deiminase: HFELIS_10530.
  Agmatine <=> N1-[(S)-3-amino-3-carboxypropyl]agmatine. N1-[(S)-3-amino-3-carboxypropyl]agmatine + NADP+ + H2O <=> Agmatine + L-Aspartate 4-semialdehyde + NADPH + H+ (R13291, EC 1.5.1.55). Catalysed by carboxyaminopropylagmatine dehydrogenase: HFELIS_11070.
  N1-[(S)-3-amino-3-carboxypropyl]agmatine <=> N1-(3-Aminopropyl)agmatine. N1-[(S)-3-amino-3-carboxypropyl]agmatine <=> N1-(3-Aminopropyl)agmatine + CO2 (R13284, EC 4.1.1.127). Catalysed by carboxyaminopropylagmatine decarboxylase: nspC (HFELIS_02370).
  Prephenate <=> 3-(4-Hydroxyphenyl)pyruvate. Prephenate + NAD+ <=> 3-(4-Hydroxyphenyl)pyruvate + CO2 + NADH + H+ (R01728, EC 1.3.1.12). Catalysed by prephenate dehydrogenase: tyrA (HFELIS_11180).
  Isocitrate <=> Oxalosuccinate. Isocitrate + NADP+ <=> Oxalosuccinate + NADPH + H+ (R01899, EC 1.1.1.42). Catalysed by isocitrate dehydrogenase: leuB (HFELIS_06280).
  Oxalosuccinate <=> 2-Oxoglutarate. Oxalosuccinate <=> 2-Oxoglutarate + CO2 (R00268, EC 1.1.1.42). Catalysed by isocitrate dehydrogenase: leuB.
  (S)-Malate <=> Oxaloacetate. (S)-Malate + Quinone <=> Oxaloacetate + Hydroquinone (R00361, EC 1.1.5.4). Catalysed by malate dehydrogenase (quinone): HFELIS_11870.
  (S)-Malate <=> Fumarate. (S)-Malate <=> Fumarate + H2O (R01082, EC 4.2.1.2). Catalysed by fumarate hydratase, class II: HFELIS_10710.
  D-Glucose 1-phosphate <=> alpha-D-Glucose 6-phosphate (R00959, EC 5.4.2.2). Catalysed by phosphomannomutase / phosphoglucomutase: HFELIS_08330.
  alpha-D-Glucose 6-phosphate <=> beta-D-Glucose 6-phosphate (R02739, EC 5.3.1.9). Catalysed by glucose-6-phosphate isomerase: pgi1 (HFELIS_04960).
  beta-D-Glucose 6-phosphate <=> D-Glucono-1,5-lactone 6-phosphate. beta-D-Glucose 6-phosphate + NADP+ <=> D-Glucono-1,5-lactone 6-phosphate + NADPH + H+ (R02736, EC 1.1.1.363, 1.1.1.49). Catalysed by glucose-6-phosphate 1-dehydrogenase: zwf (HFELIS_04930).
  D-Glucono-1,5-lactone 6-phosphate <=> 6-Phospho-D-gluconate. D-Glucono-1,5-lactone 6-phosphate + H2O <=> 6-Phospho-D-gluconate (R02035, EC 3.1.1.31). Catalysed by 6-phosphogluconolactonase: pgl (HFELIS_04940).
  beta-D-Glucose 6-phosphate <=> D-Glucono-1,5-lactone 6-phosphate. beta-D-Glucose 6-phosphate + NAD+ <=> D-Glucono-1,5-lactone 6-phosphate + NADH + H+ (R10907, EC 1.1.1.363). Catalysed by glucose-6-phosphate 1-dehydrogenase: zwf.
  alpha-D-Glucose 6-phosphate <=> beta-D-Fructose 6-phosphate (R02740, EC 5.3.1.9). Catalysed by glucose-6-phosphate isomerase: pgi1.
  alpha-D-Glucose 6-phosphate <=> D-Fructose 6-phosphate (R13199, EC 5.3.1.9). Catalysed by glucose-6-phosphate isomerase: pgi1.
  D-Glucose 1-phosphate <=> D-Glucose 6-phosphate (R08639, EC 5.4.2.2). Catalysed by phosphomannomutase / phosphoglucomutase: HFELIS_08330.
  D-Glucose 6-phosphate <=> D-Glucose. ATP + D-Glucose <=> ADP + D-Glucose 6-phosphate (R00299, EC 2.7.1.2). Catalysed by glucokinase: glk (HFELIS_04950).
  D-Glucose 6-phosphate <=> D-Fructose 6-phosphate (R00771, EC 5.3.1.9). Catalysed by glucose-6-phosphate isomerase: pgi1.
  Succinate <=> Fumarate. Quinone + Succinate <=> Hydroquinone + Fumarate (R02164, EC 1.3.5.1). Catalysed by succinate dehydrogenase flavoprotein subunit: frdA (HFELIS_14080); succinate dehydrogenase iron-sulfur subunit: frdB (HFELIS_14090); succinate dehydrogenase subunit C: frdC (HFELIS_14070).
  Fe-coproporphyrin III <=> Coproporphyrin III. Fe-coproporphyrin III + 2 H+ <=> Coproporphyrin III + Fe2+ (R11329, EC 4.99.1.9). Catalysed by protoporphyrin/coproporphyrin ferrochelatase: hemH.
  Aminofructose 6-phosphate <=> Iminoerythrose 4-phosphate. Aminofructose 6-phosphate + D-Ribose 5-phosphate <=> Iminoerythrose 4-phosphate + Sedoheptulose 7-phosphate (R06590, EC 2.2.1.1). Catalysed by transketolase: tkt.
  AMP <=> ADP. ATP + AMP <=> 2 ADP (R00127, EC 2.7.4.3). Catalysed by adenylate kinase: adk (HFELIS_05010).
  IMP <=> 1-(5'-Phosphoribosyl)-5-formamido-4-imidazolecarboxamide. IMP + H2O <=> 1-(5'-Phosphoribosyl)-5-formamido-4-imidazolecarboxamide (R01127, EC 3.5.4.10). Catalysed by phosphoribosylaminoimidazolecarboxamide formyltransferase / IMP cyclohydrolase: HFELIS_06470.
  IMP <=> Xanthosine 5'-phosphate. IMP + NAD+ + H2O <=> Xanthosine 5'-phosphate + NADH + H+ (R01130, EC 1.1.1.205). Catalysed by IMP dehydrogenase: guaB (HFELIS_07500).
  Xanthosine 5'-phosphate <=> Xanthine. Xanthosine 5'-phosphate + Diphosphate <=> Xanthine + 5-Phospho-alpha-D-ribose 1-diphosphate (R02142, EC 2.4.2.22). Catalysed by xanthine phosphoribosyltransferase: HFELIS_04620.
  Xanthosine 5'-phosphate <=> Xanthosine. Xanthosine 5'-phosphate + H2O <=> Xanthosine + Orthophosphate (R02719, EC 3.1.3.5). Catalysed by 5'/3'-nucleotidase: surE (HFELIS_05140).
  L-Asparagine <=> L-Aspartate. L-Asparagine + H2O <=> L-Aspartate + Ammonia (R00485, EC 3.5.1.1). Catalysed by L-asparaginase: asnB (HFELIS_03430).
  Ethanol <=> Acetaldehyde. Ethanol + NADP+ <=> Acetaldehyde + NADPH + H+ (R00746, EC 1.1.1.2). Catalysed by alcohol dehydrogenase (NADP+): HFELIS_08590.
  5-Phosphoribosylamine <=> 5-Phospho-alpha-D-ribose 1-diphosphate. 5-Phosphoribosylamine + Diphosphate + L-Glutamate <=> L-Glutamine + 5-Phospho-alpha-D-ribose 1-diphosphate + H2O (R01072, EC 2.4.2.14). Catalysed by amidophosphoribosyltransferase: purF (HFELIS_06440).
  L-Leucine <=> 4-Methyl-2-oxopentanoate. L-Leucine + 2-Oxoglutarate <=> 4-Methyl-2-oxopentanoate + L-Glutamate (R01090, EC 2.6.1.42). Catalysed by branched-chain amino acid aminotransferase: ilvE.
  beta-D-Glucose <=> beta-D-Glucose 6-phosphate. ATP + beta-D-Glucose <=> ADP + beta-D-Glucose 6-phosphate (R01600, EC 2.7.1.2). Catalysed by glucokinase: glk.
  Apo-[acyl-carrier protein] <=> Acyl-carrier protein. CoA + Apo-[acyl-carrier protein] <=> Adenosine 3',5'-bisphosphate + Acyl-carrier protein (R01625, EC 2.7.8.7). Catalysed by holo-[acyl-carrier protein] synthase: acpS (HFELIS_06000).
  alpha-D-Glucose <=> alpha-D-Glucose 6-phosphate. ATP + alpha-D-Glucose <=> ADP + alpha-D-Glucose 6-phosphate (R01786, EC 2.7.1.2). Catalysed by glucokinase: glk.
  5-Phosphoribosylamine <=> 5'-Phosphoribosylglycinamide. ATP + 5-Phosphoribosylamine + Glycine <=> ADP + Orthophosphate + 5'-Phosphoribosylglycinamide (R04144, EC 6.3.4.13). Catalysed by phosphoribosylamine---glycine ligase: purD (HFELIS_03010), HFELIS_06480.
  5'-Phosphoribosylglycinamide <=> 5'-Phosphoribosyl-N-formylglycinamide. 10-Formyltetrahydrofolate + 5'-Phosphoribosylglycinamide <=> Tetrahydrofolate + 5'-Phosphoribosyl-N-formylglycinamide (R04325, EC 2.1.2.2). Catalysed by phosphoribosylglycinamide formyltransferase 1: HFELIS_01240.
  5'-Phosphoribosyl-N-formylglycinamide <=> 2-(Formamido)-N1-(5'-phosphoribosyl)acetamidine. ATP + 5'-Phosphoribosyl-N-formylglycinamide + L-Glutamine + H2O <=> ADP + Orthophosphate + 2-(Formamido)-N1-(5'-phosphoribosyl)acetamidine + L-Glutamate (R04463, EC 6.3.5.3). Catalysed by phosphoribosylformylglycinamidine synthase: HFELIS_06490.
  2-(Formamido)-N1-(5'-phosphoribosyl)acetamidine <=> Aminoimidazole ribotide. ATP + 2-(Formamido)-N1-(5'-phosphoribosyl)acetamidine <=> ADP + Orthophosphate + Aminoimidazole ribotide (R04208, EC 6.3.3.1). Catalysed by phosphoribosylformylglycinamidine cyclo-ligase: purM (HFELIS_06450).
  5-Carboxyamino-1-(5-phospho-D-ribosyl)imidazole <=> 1-(5-Phospho-D-ribosyl)-5-amino-4-imidazolecarboxylate (R07405, EC 5.4.99.18). Catalysed by 5-(carboxyamino)imidazole ribonucleotide mutase: purE (HFELIS_06420).
  1-(5-Phospho-D-ribosyl)-5-amino-4-imidazolecarboxylate <=> 1-(5'-Phosphoribosyl)-5-amino-4-(N-succinocarboxamide)-imidazole. ATP + 1-(5-Phospho-D-ribosyl)-5-amino-4-imidazolecarboxylate + L-Aspartate <=> ADP + Orthophosphate + 1-(5'-Phosphoribosyl)-5-amino-4-(N-succinocarboxamide)-imidazole (R04591, EC 6.3.2.6). Catalysed by phosphoribosylaminoimidazole-succinocarboxamide synthase: purC (HFELIS_06430).
  1-(5'-Phosphoribosyl)-5-amino-4-(N-succinocarboxamide)-imidazole <=> 1-(5'-Phosphoribosyl)-5-amino-4-imidazolecarboxamide. 1-(5'-Phosphoribosyl)-5-amino-4-(N-succinocarboxamide)-imidazole <=> Fumarate + 1-(5'-Phosphoribosyl)-5-amino-4-imidazolecarboxamide (R04559, EC 4.3.2.2). Catalysed by adenylosuccinate lyase: purB (HFELIS_07830).
  1-(5'-Phosphoribosyl)-5-amino-4-imidazolecarboxamide <=> 1-(5'-Phosphoribosyl)-5-formamido-4-imidazolecarboxamide. 10-Formyltetrahydrofolate + 1-(5'-Phosphoribosyl)-5-amino-4-imidazolecarboxamide <=> Tetrahydrofolate + 1-(5'-Phosphoribosyl)-5-formamido-4-imidazolecarboxamide (R04560, EC 2.1.2.3). Catalysed by phosphoribosylaminoimidazolecarboxamide formyltransferase / IMP cyclohydrolase: HFELIS_06470.
  2-Octaprenyl-6-methoxy-1,4-benzoquinone <=> 2-Octaprenyl-3-methyl-6-methoxy-1,4-benzoquinone. 2-Octaprenyl-6-methoxy-1,4-benzoquinone + S-Adenosyl-L-methionine <=> 2-Octaprenyl-3-methyl-6-methoxy-1,4-benzoquinone + S-Adenosyl-L-homocysteine (R04990). Catalysed by demethylmenaquinone methyltransferase / 2-methoxy-6-polyprenyl-1,4-benzoquinol methylase: ubiE.
  UDP-glucose <=> D-Glucose 1-phosphate. UTP + D-Glucose 1-phosphate <=> Diphosphate + UDP-glucose (R00289, EC 2.7.7.9). Catalysed by UTP--glucose-1-phosphate uridylyltransferase: galU (HFELIS_14010).

Other genes on the map:
  HFELIS_11640: rhodanese-like domain protein [K02439; EC 2.8.1.1]
  plsX (HFELIS_03250): phosphate acyltransferase [K03621; EC 2.3.1.274]
  HFELIS_08300: putative carbon-nitrogen hydrolase [K12251; EC 3.5.1.53]

Name of this pathway: Biosynthesis of secondary metabolites - Helicobacter felis
KEGG pathway hfe01110

Modules complete in this genome:
  Cysteine biosynthesis, serine => cysteine (M00021)
  Shikimate pathway, phosphoenolpyruvate + erythrose-4P => chorismate (M00022)
  Tryptophan biosynthesis, chorismate => tryptophan (M00023)
  Threonine biosynthesis, aspartate => homoserine => threonine (M00018)
  Heme biosynthesis, plants and bacteria, glutamate => heme (M00121)
